Reactions with no subsystem in an organism or community that the file does not name (part 7 of 8)
Subsystem of modelSbo (franciscozorrilla/Chalmers-iGEM2018), a genome-scale metabolic model of an organism or community that the file does not name. It holds 1246 reactions and 302 genes.

- CoA [mitochondrial membrane] <-> CoA [cytoplasm]. coenzyme A transport, mitochondrial membrane-cytoplasm, no gene assigned. Modeling reaction required for growth, gene unknown
- triglyceride (1-16:0, 2-16:1, 3-16:0) [endoplasmic reticulum membrane] <-> triglyceride (1-16:0, 2-16:1, 3-16:0) [lipid particle]. TAG (1-16:0, 2-16:1, 3-16:0) transport, ER membrane-lipid particle, no gene assigned. Modeling reaction required for growth, gene unknown
- triglyceride (1-16:0, 2-16:1, 3-16:1) [endoplasmic reticulum membrane] <-> triglyceride (1-16:0, 2-16:1, 3-16:1) [lipid particle]. TAG (1-16:0, 2-16:1, 3-16:1) transport, ER membrane-lipid particle, no gene assigned. Modeling reaction required for growth, gene unknown
- triglyceride (1-16:0, 2-16:1, 3-18:0) [endoplasmic reticulum membrane] <-> triglyceride (1-16:0, 2-16:1, 3-18:0) [lipid particle]. TAG (1-16:0, 2-16:1, 3-18:0) transport, ER membrane-lipid particle, no gene assigned. Modeling reaction required for growth, gene unknown
- triglyceride (1-16:0, 2-16:1, 3-18:1) [endoplasmic reticulum membrane] <-> triglyceride (1-16:0, 2-16:1, 3-18:1) [lipid particle]. TAG (1-16:0, 2-16:1, 3-18:1) transport, ER membrane-lipid particle, no gene assigned. Modeling reaction required for growth, gene unknown
- triglyceride (1-16:1, 2-16:1, 3-16:0) [endoplasmic reticulum membrane] <-> triglyceride (1-16:1, 2-16:1, 3-16:0) [lipid particle]. TAG (1-16:1, 2-16:1, 3-16:0) transport, ER membrane-lipid particle, no gene assigned. Modeling reaction required for growth, gene unknown
- triglyceride (1-16:1, 2-16:1, 3-16:1) [endoplasmic reticulum membrane] <-> triglyceride (1-16:1, 2-16:1, 3-16:1) [lipid particle]. TAG (1-16:1, 2-16:1, 3-16:1) transport, ER membrane-lipid particle, no gene assigned. Modeling reaction required for growth, gene unknown
- triglyceride (1-16:1, 2-16:1, 3-18:0) [endoplasmic reticulum membrane] <-> triglyceride (1-16:1, 2-16:1, 3-18:0) [lipid particle]. TAG (1-16:1, 2-16:1, 3-18:0) transport, ER membrane-lipid particle, no gene assigned. Modeling reaction required for growth, gene unknown
- triglyceride (1-16:1, 2-16:1, 3-18:1) [endoplasmic reticulum membrane] <-> triglyceride (1-16:1, 2-16:1, 3-18:1) [lipid particle]. TAG (1-16:1, 2-16:1, 3-18:1) transport, ER membrane-lipid particle, no gene assigned. Modeling reaction required for growth, gene unknown
- triglyceride (1-18:0, 2-16:1, 3-16:0) [endoplasmic reticulum membrane] <-> triglyceride (1-18:0, 2-16:1, 3-16:0) [lipid particle]. TAG (1-18:0, 2-16:1, 3-16:0) transport, ER membrane-lipid particle, no gene assigned. Modeling reaction required for growth, gene unknown
- triglyceride (1-18:0, 2-16:1, 3-16:1) [endoplasmic reticulum membrane] <-> triglyceride (1-18:0, 2-16:1, 3-16:1) [lipid particle]. TAG (1-18:0, 2-16:1, 3-16:1) transport, ER membrane-lipid particle, no gene assigned. Modeling reaction required for growth, gene unknown
- triglyceride (1-18:0, 2-16:1, 3-18:0) [endoplasmic reticulum membrane] <-> triglyceride (1-18:0, 2-16:1, 3-18:0) [lipid particle]. TAG (1-18:0, 2-16:1, 3-18:0) transport, ER membrane-lipid particle, no gene assigned. Modeling reaction required for growth, gene unknown
- triglyceride (1-18:0, 2-16:1, 3-18:1) [endoplasmic reticulum membrane] <-> triglyceride (1-18:0, 2-16:1, 3-18:1) [lipid particle]. TAG (1-18:0, 2-16:1, 3-18:1) transport, ER membrane-lipid particle, no gene assigned. Modeling reaction required for growth, gene unknown
- triglyceride (1-18:1, 2-16:1, 3-16:0) [endoplasmic reticulum membrane] <-> triglyceride (1-18:1, 2-16:1, 3-16:0) [lipid particle]. TAG (1-18:1, 2-16:1, 3-16:0) transport, ER membrane-lipid particle, no gene assigned. Modeling reaction required for growth, gene unknown
- triglyceride (1-18:1, 2-16:1, 3-16:1) [endoplasmic reticulum membrane] <-> triglyceride (1-18:1, 2-16:1, 3-16:1) [lipid particle]. TAG (1-18:1, 2-16:1, 3-16:1) transport, ER membrane-lipid particle, no gene assigned. Modeling reaction required for growth, gene unknown
- triglyceride (1-18:1, 2-16:1, 3-18:0) [endoplasmic reticulum membrane] <-> triglyceride (1-18:1, 2-16:1, 3-18:0) [lipid particle]. TAG (1-18:1, 2-16:1, 3-18:0) transport, ER membrane-lipid particle, no gene assigned. Modeling reaction required for growth, gene unknown
- triglyceride (1-18:1, 2-16:1, 3-18:1) [endoplasmic reticulum membrane] <-> triglyceride (1-18:1, 2-16:1, 3-18:1) [lipid particle]. TAG (1-18:1, 2-16:1, 3-18:1) transport, ER membrane-lipid particle, no gene assigned. Modeling reaction required for growth, gene unknown
- triglyceride (1-16:0, 2-18:1, 3-16:0) [endoplasmic reticulum membrane] <-> triglyceride (1-16:0, 2-18:1, 3-16:0) [lipid particle]. TAG (1-16:0, 2-18:1, 3-16:0) transport, ER membrane-lipid particle, no gene assigned. Modeling reaction required for growth, gene unknown
- triglyceride (1-16:0, 2-18:1, 3-16:1) [endoplasmic reticulum membrane] <-> triglyceride (1-16:0, 2-18:1, 3-16:1) [lipid particle]. TAG (1-16:0, 2-18:1, 3-16:1) transport, ER membrane-lipid particle, no gene assigned. Modeling reaction required for growth, gene unknown
- triglyceride (1-16:0, 2-18:1, 3-18:0) [endoplasmic reticulum membrane] <-> triglyceride (1-16:0, 2-18:1, 3-18:0) [lipid particle]. TAG (1-16:0, 2-18:1, 3-18:0) transport, ER membrane-lipid particle, no gene assigned. Modeling reaction required for growth, gene unknown
- triglyceride (1-16:0, 2-18:1, 3-18:1) [endoplasmic reticulum membrane] <-> triglyceride (1-16:0, 2-18:1, 3-18:1) [lipid particle]. TAG (1-16:0, 2-18:1, 3-18:1) transport, ER membrane-lipid particle, no gene assigned. Modeling reaction required for growth, gene unknown
- triglyceride (1-16:1, 2-18:1, 3-16:0) [endoplasmic reticulum membrane] <-> triglyceride (1-16:1, 2-18:1, 3-16:0) [lipid particle]. TAG (1-16:1, 2-18:1, 3-16:0) transport, ER membrane-lipid particle, no gene assigned. Modeling reaction required for growth, gene unknown
- triglyceride (1-16:1, 2-18:1, 3-16:1) [endoplasmic reticulum membrane] <-> triglyceride (1-16:1, 2-18:1, 3-16:1) [lipid particle]. TAG (1-16:1, 2-18:1, 3-16:1) transport, ER membrane-lipid particle, no gene assigned. Modeling reaction required for growth, gene unknown
- triglyceride (1-16:1, 2-18:1, 3-18:0) [endoplasmic reticulum membrane] <-> triglyceride (1-16:1, 2-18:1, 3-18:0) [lipid particle]. TAG (1-16:1, 2-18:1, 3-18:0) transport, ER membrane-lipid particle, no gene assigned. Modeling reaction required for growth, gene unknown
- triglyceride (1-16:1, 2-18:1, 3-18:1) [endoplasmic reticulum membrane] <-> triglyceride (1-16:1, 2-18:1, 3-18:1) [lipid particle]. TAG (1-16:1, 2-18:1, 3-18:1) transport, ER membrane-lipid particle, no gene assigned. Modeling reaction required for growth, gene unknown
- triglyceride (1-18:0, 2-18:1, 3-16:0) [endoplasmic reticulum membrane] <-> triglyceride (1-18:0, 2-18:1, 3-16:0) [lipid particle]. TAG (1-18:0, 2-18:1, 3-16:0) transport, ER membrane-lipid particle, no gene assigned. Modeling reaction required for growth, gene unknown
- triglyceride (1-18:0, 2-18:1, 3-16:1) [endoplasmic reticulum membrane] <-> triglyceride (1-18:0, 2-18:1, 3-16:1) [lipid particle]. TAG (1-18:0, 2-18:1, 3-16:1) transport, ER membrane-lipid particle, no gene assigned. Modeling reaction required for growth, gene unknown
- triglyceride (1-18:0, 2-18:1, 3-18:0) [endoplasmic reticulum membrane] <-> triglyceride (1-18:0, 2-18:1, 3-18:0) [lipid particle]. TAG (1-18:0, 2-18:1, 3-18:0) transport, ER membrane-lipid particle, no gene assigned. Modeling reaction required for growth, gene unknown
- triglyceride (1-18:0, 2-18:1, 3-18:1) [endoplasmic reticulum membrane] <-> triglyceride (1-18:0, 2-18:1, 3-18:1) [lipid particle]. TAG (1-18:0, 2-18:1, 3-18:1) transport, ER membrane-lipid particle, no gene assigned. Modeling reaction required for growth, gene unknown
- triglyceride (1-18:1, 2-18:1, 3-16:0) [endoplasmic reticulum membrane] <-> triglyceride (1-18:1, 2-18:1, 3-16:0) [lipid particle]. TAG (1-18:1, 2-18:1, 3-16:0) transport, ER membrane-lipid particle, no gene assigned. Modeling reaction required for growth, gene unknown
- triglyceride (1-18:1, 2-18:1, 3-16:1) [endoplasmic reticulum membrane] <-> triglyceride (1-18:1, 2-18:1, 3-16:1) [lipid particle]. TAG (1-18:1, 2-18:1, 3-16:1) transport, ER membrane-lipid particle, no gene assigned. Modeling reaction required for growth, gene unknown
- triglyceride (1-18:1, 2-18:1, 3-18:0) [endoplasmic reticulum membrane] <-> triglyceride (1-18:1, 2-18:1, 3-18:0) [lipid particle]. TAG (1-18:1, 2-18:1, 3-18:0) transport, ER membrane-lipid particle, no gene assigned. Modeling reaction required for growth, gene unknown
- triglyceride (1-18:1, 2-18:1, 3-18:1) [endoplasmic reticulum membrane] <-> triglyceride (1-18:1, 2-18:1, 3-18:1) [lipid particle]. TAG (1-18:1, 2-18:1, 3-18:1) transport, ER membrane-lipid particle, no gene assigned. Modeling reaction required for growth, gene unknown
- ergosteryl palmitoleate [endoplasmic reticulum membrane] <-> ergosteryl palmitoleate [lipid particle]. ergosteryl palmitoleate transport, ER membrane-lipid particle, no gene assigned. Modeling reaction required for growth, gene unknown
- ergosteryl oleate [endoplasmic reticulum membrane] <-> ergosteryl oleate [lipid particle]. ergosteryl oleate transport, ER membrane-lipid particle, no gene assigned. Modeling reaction required for growth, gene unknown
- episteryl palmitoleate [endoplasmic reticulum membrane] <-> episteryl palmitoleate [lipid particle]. episteryl palmitoleate transport, ER membrane-lipid particle, no gene assigned. Modeling reaction required for growth, gene unknown
- H2O + episteryl palmitoleate -> H+ + palmitoleate + episterol in the lipid particle. episteryl ester hydrolase (16:1), lipid particle (EC 3.1.1.13), encoded by KQC42118.1 or KQC42147.1. Included by getModelFromHomology
- episteryl oleate [endoplasmic reticulum membrane] <-> episteryl oleate [lipid particle]. episteryl oleate transport, ER membrane-lipid particle, no gene assigned. Modeling reaction required for growth, gene unknown
- H2O + episteryl oleate -> H+ + oleate + episterol in the lipid particle. episteryl ester hydrolase (18:1), lipid particle (EC 3.1.1.13), encoded by KQC42118.1 or KQC42147.1. Included by getModelFromHomology
- fecosteryl palmitoleate [endoplasmic reticulum membrane] <-> fecosteryl palmitoleate [lipid particle]. fecosteryl palmitoleate transport, ER membrane-lipid particle, no gene assigned. Modeling reaction required for growth, gene unknown
- H2O + fecosteryl palmitoleate -> fecosterol + H+ + palmitoleate in the lipid particle. fecosteryl ester hydrolase (16:1), lipid particle (EC 3.1.1.13), encoded by KQC42118.1 or KQC42147.1. Included by getModelFromHomology
- fecosteryl oleate [endoplasmic reticulum membrane] <-> fecosteryl oleate [lipid particle]. fecosteryl oleate transport, ER membrane-lipid particle, no gene assigned. Modeling reaction required for growth, gene unknown
- H2O + fecosteryl oleate -> fecosterol + H+ + oleate in the lipid particle. fecosteryl ester hydrolase (18:1), lipid particle (EC 3.1.1.13), encoded by KQC42118.1 or KQC42147.1. Included by getModelFromHomology
- lanosteryl palmitoleate [endoplasmic reticulum membrane] <-> lanosteryl palmitoleate [lipid particle]. lanosteryl palmitoleate transport, ER membrane-lipid particle, no gene assigned. Modeling reaction required for growth, gene unknown
- H2O + lanosteryl palmitoleate -> H+ + palmitoleate + lanosterol in the lipid particle. lanosteryl ester hydrolase (16:1), lipid particle (EC 3.1.1.13), encoded by KQC42118.1 or KQC42147.1. Included by getModelFromHomology
- lanosteryl oleate [endoplasmic reticulum membrane] <-> lanosteryl oleate [lipid particle]. lanosteryl oleate transport, ER membrane-lipid particle, no gene assigned. Modeling reaction required for growth, gene unknown
- H2O + lanosteryl oleate -> H+ + oleate + lanosterol in the lipid particle. lanosteryl ester hydrolase (18:1), lipid particle (EC 3.1.1.13), encoded by KQC42118.1 or KQC42147.1. Included by getModelFromHomology
- zymosteryl palmitoleate [endoplasmic reticulum membrane] <-> zymosteryl palmitoleate [lipid particle]. zymosteryl palmitoleate transport, ER membrane-lipid particle, no gene assigned. Modeling reaction required for growth, gene unknown
- H2O + zymosteryl palmitoleate -> H+ + zymosterol + palmitoleate in the lipid particle. zymosteryl ester hydrolase (16:1), lipid particle (EC 3.1.1.13), encoded by KQC42118.1 or KQC42147.1. Included by getModelFromHomology
- zymosteryl oleate [endoplasmic reticulum membrane] <-> zymosteryl oleate [lipid particle]. zymosteryl oleate transport, ER membrane-lipid particle, no gene assigned. Modeling reaction required for growth, gene unknown
- H2O + zymosteryl oleate -> H+ + zymosterol + oleate in the lipid particle. zymosteryl ester hydrolase (18:1), lipid particle (EC 3.1.1.13), encoded by KQC42118.1 or KQC42147.1. Included by getModelFromHomology
- phosphatidylcholine (1-16:0, 2-16:1) [endoplasmic reticulum membrane] <-> phosphatidylcholine (1-16:0, 2-16:1) [lipid particle]. phosphatidylcholine (1-16:0, 2-16:1) transport, ER membrane-lipid particle, no gene assigned. Modeling reaction required for growth, gene unknown
- phosphatidylcholine (1-16:1, 2-16:1) [endoplasmic reticulum membrane] <-> phosphatidylcholine (1-16:1, 2-16:1) [lipid particle]. phosphatidylcholine (1-16:1, 2-16:1) transport, ER membrane-lipid particle, no gene assigned. Modeling reaction required for growth, gene unknown
- phosphatidylcholine (1-18:0, 2-16:1) [endoplasmic reticulum membrane] <-> phosphatidylcholine (1-18:0, 2-16:1) [lipid particle]. phosphatidylcholine (1-18:0, 2-16:1) transport, ER membrane-lipid particle, no gene assigned. Modeling reaction required for growth, gene unknown
- phosphatidylcholine (1-18:1, 2-16:1) [endoplasmic reticulum membrane] <-> phosphatidylcholine (1-18:1, 2-16:1) [lipid particle]. phosphatidylcholine (1-18:1, 2-16:1) transport, ER membrane-lipid particle, no gene assigned. Modeling reaction required for growth, gene unknown
- phosphatidylcholine (1-16:0, 2-18:1) [endoplasmic reticulum membrane] <-> phosphatidylcholine (1-16:0, 2-18:1) [lipid particle]. phosphatidylcholine (1-16:0, 2-18:1) transport, ER membrane-lipid particle, no gene assigned. Modeling reaction required for growth, gene unknown
- phosphatidylcholine (1-16:1, 2-18:1) [endoplasmic reticulum membrane] <-> phosphatidylcholine (1-16:1, 2-18:1) [lipid particle]. phosphatidylcholine (1-16:1, 2-18:1) transport, ER membrane-lipid particle, no gene assigned. Modeling reaction required for growth, gene unknown
- phosphatidylcholine (1-18:0, 2-18:1) [endoplasmic reticulum membrane] <-> phosphatidylcholine (1-18:0, 2-18:1) [lipid particle]. phosphatidylcholine (1-18:0, 2-18:1) transport, ER membrane-lipid particle, no gene assigned. Modeling reaction required for growth, gene unknown
- phosphatidylcholine (1-18:1, 2-18:1) [endoplasmic reticulum membrane] <-> phosphatidylcholine (1-18:1, 2-18:1) [lipid particle]. phosphatidylcholine (1-18:1, 2-18:1) transport, ER membrane-lipid particle, no gene assigned. Modeling reaction required for growth, gene unknown
- 1-acylglycerophosphocholine (16:0) [endoplasmic reticulum membrane] <-> 1-acylglycerophosphocholine (16:0) [lipid particle]. 1-acylglycerophosphocholine (16:0) transport, ER membrane-lipid particle, no gene assigned. Modeling reaction required for growth, gene unknown
- 1-acylglycerophosphocholine (16:1) [endoplasmic reticulum membrane] <-> 1-acylglycerophosphocholine (16:1) [lipid particle]. 1-acylglycerophosphocholine (16:1) transport, ER membrane-lipid particle, no gene assigned. Modeling reaction required for growth, gene unknown
- 1-acylglycerophosphocholine (18:0) [endoplasmic reticulum membrane] <-> 1-acylglycerophosphocholine (18:0) [lipid particle]. 1-acylglycerophosphocholine (18:0) transport, ER membrane-lipid particle, no gene assigned. Modeling reaction required for growth, gene unknown
- 1-acylglycerophosphocholine (18:1) [endoplasmic reticulum membrane] <-> 1-acylglycerophosphocholine (18:1) [lipid particle]. 1-acylglycerophosphocholine (18:1) transport, ER membrane-lipid particle, no gene assigned. Modeling reaction required for growth, gene unknown
- 1-acylglycerophosphoethanolamine (16:0) [endoplasmic reticulum membrane] <-> 1-acylglycerophosphoethanolamine (16:0) [lipid particle]. 1-acylglycerophosphoethanolamine (16:0) transport, ER membrane-lipid particle, no gene assigned. Modeling reaction required for growth, gene unknown
- 1-acylglycerophosphoethanolamine (16:1) [endoplasmic reticulum membrane] <-> 1-acylglycerophosphoethanolamine (16:1) [lipid particle]. 1-acylglycerophosphoethanolamine (16:1) transport, ER membrane-lipid particle, no gene assigned. Modeling reaction required for growth, gene unknown
- 1-acylglycerophosphoethanolamine (18:0) [endoplasmic reticulum membrane] <-> 1-acylglycerophosphoethanolamine (18:0) [lipid particle]. 1-acylglycerophosphoethanolamine (18:0) transport, ER membrane-lipid particle, no gene assigned. Modeling reaction required for growth, gene unknown
- 1-acylglycerophosphoethanolamine (18:1) [endoplasmic reticulum membrane] <-> 1-acylglycerophosphoethanolamine (18:1) [lipid particle]. 1-acylglycerophosphoethanolamine (18:1) transport, ER membrane-lipid particle, no gene assigned. Modeling reaction required for growth, gene unknown
- phosphatidate (1-16:0, 2-18:1) [lipid particle] <-> phosphatidate (1-16:0, 2-18:1) [endoplasmic reticulum membrane]. phosphatidate (1-16:0, 2-18:1) transport, lipid particle-ER membrane, no gene assigned. Modeling reaction required for growth, gene unknown
- phosphatidate (1-16:0, 2-18:1) [endoplasmic reticulum membrane] <-> phosphatidate (1-16:0, 2-18:1) [mitochondrial membrane]. phosphatidate (1-16:0, 2-18:1) transport, ER membrane-mitochondrial membrane, no gene assigned. Modeling reaction required for growth, gene unknown
- phosphatidate (1-16:0, 2-18:1) [endoplasmic reticulum membrane] <-> phosphatidate (1-16:0, 2-18:1) [vacuolar membrane]. phosphatidate (1-16:0, 2-18:1) transport, ER membrane-vacuolar membrane, no gene assigned. Modeling reaction required for growth, gene unknown
- phosphatidate (1-16:0, 2-18:1) [cell envelope] <-> phosphatidate (1-16:0, 2-18:1) [endoplasmic reticulum membrane]. phosphatidate (1-16:0, 2-18:1) transport, cell envelope-ER membrane, no gene assigned. Modeling reaction required for growth, gene unknown
- phosphatidate (1-16:1, 2-18:1) [lipid particle] <-> phosphatidate (1-16:1, 2-18:1) [endoplasmic reticulum membrane]. phosphatidate (1-16:1, 2-18:1) transport, lipid particle-ER membrane, no gene assigned. Modeling reaction required for growth, gene unknown
- phosphatidate (1-16:1, 2-18:1) [endoplasmic reticulum membrane] <-> phosphatidate (1-16:1, 2-18:1) [mitochondrial membrane]. phosphatidate (1-16:1, 2-18:1) transport, ER membrane-mitochondrial membrane, no gene assigned. Modeling reaction required for growth, gene unknown
- phosphatidate (1-16:1, 2-18:1) [endoplasmic reticulum membrane] <-> phosphatidate (1-16:1, 2-18:1) [vacuolar membrane]. phosphatidate (1-16:1, 2-18:1) transport, ER membrane-vacuolar membrane, no gene assigned. Modeling reaction required for growth, gene unknown
- phosphatidate (1-16:1, 2-18:1) [cell envelope] <-> phosphatidate (1-16:1, 2-18:1) [endoplasmic reticulum membrane]. phosphatidate (1-16:1, 2-18:1) transport, cell envelope-ER membrane, no gene assigned. Modeling reaction required for growth, gene unknown
- phosphatidate (1-18:0, 2-18:1) [lipid particle] <-> phosphatidate (1-18:0, 2-18:1) [endoplasmic reticulum membrane]. phosphatidate (1-18:0, 2-18:1) transport, lipid particle-ER membrane, no gene assigned. Modeling reaction required for growth, gene unknown
- phosphatidate (1-18:0, 2-18:1) [endoplasmic reticulum membrane] <-> phosphatidate (1-18:0, 2-18:1) [vacuolar membrane]. phosphatidate (1-18:0, 2-18:1) transport, ER membrane-vacuolar membrane, no gene assigned. Modeling reaction required for growth, gene unknown
- phosphatidate (1-18:0, 2-18:1) [cell envelope] <-> phosphatidate (1-18:0, 2-18:1) [endoplasmic reticulum membrane]. phosphatidate (1-18:0, 2-18:1) transport, cell envelope-ER membrane, no gene assigned. Modeling reaction required for growth, gene unknown
- phosphatidate (1-18:1, 2-18:1) [lipid particle] <-> phosphatidate (1-18:1, 2-18:1) [endoplasmic reticulum membrane]. phosphatidate (1-18:1, 2-18:1) transport, lipid particle-ER membrane, no gene assigned. Modeling reaction required for growth, gene unknown
- phosphatidate (1-18:1, 2-18:1) [endoplasmic reticulum membrane] <-> phosphatidate (1-18:1, 2-18:1) [vacuolar membrane]. phosphatidate (1-18:1, 2-18:1) transport, ER membrane-vacuolar membrane, no gene assigned. Modeling reaction required for growth, gene unknown
- phosphatidate (1-18:1, 2-18:1) [cell envelope] <-> phosphatidate (1-18:1, 2-18:1) [endoplasmic reticulum membrane]. phosphatidate (1-18:1, 2-18:1) transport, cell envelope-ER membrane, no gene assigned. Modeling reaction required for growth, gene unknown
- phosphatidyl-L-serine (1-16:0, 2-16:1) [endoplasmic reticulum membrane] <-> phosphatidyl-L-serine (1-16:0, 2-16:1) [mitochondrial membrane]. phosphatidyl-L-serine (1-16:0, 2-16:1) transport, ER membrane-mitochondrial membrane, no gene assigned. Modeling reaction required for growth, gene unknown
- phosphatidyl-L-serine (1-16:1, 2-16:1) [endoplasmic reticulum membrane] <-> phosphatidyl-L-serine (1-16:1, 2-16:1) [mitochondrial membrane]. phosphatidyl-L-serine (1-16:1, 2-16:1) transport, ER membrane-mitochondrial membrane, no gene assigned. Modeling reaction required for growth, gene unknown
- phosphatidyl-L-serine (1-18:0, 2-16:1) [endoplasmic reticulum membrane] <-> phosphatidyl-L-serine (1-18:0, 2-16:1) [mitochondrial membrane]. phosphatidyl-L-serine (1-18:0, 2-16:1) transport, ER membrane-mitochondrial membrane, no gene assigned. Modeling reaction required for growth, gene unknown
- phosphatidyl-L-serine (1-18:1, 2-16:1) [endoplasmic reticulum membrane] <-> phosphatidyl-L-serine (1-18:1, 2-16:1) [mitochondrial membrane]. phosphatidyl-L-serine (1-18:1, 2-16:1) transport, ER membrane-mitochondrial membrane, no gene assigned. Modeling reaction required for growth, gene unknown
- phosphatidyl-L-serine (1-16:0, 2-18:1) [endoplasmic reticulum membrane] <-> phosphatidyl-L-serine (1-16:0, 2-18:1) [mitochondrial membrane]. phosphatidyl-L-serine (1-16:0, 2-18:1) transport, ER membrane-mitochondrial membrane, no gene assigned. Modeling reaction required for growth, gene unknown
- phosphatidyl-L-serine (1-16:1, 2-18:1) [endoplasmic reticulum membrane] <-> phosphatidyl-L-serine (1-16:1, 2-18:1) [mitochondrial membrane]. phosphatidyl-L-serine (1-16:1, 2-18:1) transport, ER membrane-mitochondrial membrane, no gene assigned. Modeling reaction required for growth, gene unknown
- phosphatidyl-L-serine (1-18:0, 2-18:1) [endoplasmic reticulum membrane] <-> phosphatidyl-L-serine (1-18:0, 2-18:1) [mitochondrial membrane]. phosphatidyl-L-serine (1-18:0, 2-18:1) transport, ER membrane-mitochondrial membrane, no gene assigned. Modeling reaction required for growth, gene unknown
- phosphatidyl-L-serine (1-18:1, 2-18:1) [endoplasmic reticulum membrane] <-> phosphatidyl-L-serine (1-18:1, 2-18:1) [mitochondrial membrane]. phosphatidyl-L-serine (1-18:1, 2-18:1) transport, ER membrane-mitochondrial membrane, no gene assigned. Modeling reaction required for growth, gene unknown
- phosphatidylethanolamine (1-16:0, 2-16:1) [mitochondrial membrane] <-> phosphatidylethanolamine (1-16:0, 2-16:1) [endoplasmic reticulum membrane]. phosphatidylethanolamine (1-16:0, 2-16:1) transport, mitochondrial membrane-ER membrane, no gene assigned. Modeling reaction required for growth, gene unknown
- phosphatidylethanolamine (1-16:0, 2-16:1) [endoplasmic reticulum membrane] <-> phosphatidylethanolamine (1-16:0, 2-16:1) [lipid particle]. phosphatidylethanolamine (1-16:0, 2-16:1) transport, ER membrane-lipid particle, no gene assigned. Modeling reaction required for growth, gene unknown
- phosphatidylethanolamine (1-16:0, 2-16:1) [Golgi membrane] <-> phosphatidylethanolamine (1-16:0, 2-16:1) [endoplasmic reticulum membrane]. phosphatidylethanolamine (1-16:0, 2-16:1) transport, Golgi membrane-ER membrane, no gene assigned. Modeling reaction required for growth, gene unknown
- phosphatidylethanolamine (1-16:0, 2-16:1) [vacuolar membrane] <-> phosphatidylethanolamine (1-16:0, 2-16:1) [endoplasmic reticulum membrane]. phosphatidylethanolamine (1-16:0, 2-16:1) transport, vacuolar membrane-ER membrane, no gene assigned. Modeling reaction required for growth, gene unknown
- phosphatidylethanolamine (1-16:0, 2-16:1) [endoplasmic reticulum membrane] <-> phosphatidylethanolamine (1-16:0, 2-16:1) [cell envelope]. phosphatidylethanolamine (1-16:0, 2-16:1) transport, ER membrane-cell envelope, no gene assigned. Modeling reaction required for growth, gene unknown
- phosphatidylethanolamine (1-16:1, 2-16:1) [mitochondrial membrane] <-> phosphatidylethanolamine (1-16:1, 2-16:1) [endoplasmic reticulum membrane]. phosphatidylethanolamine (1-16:1, 2-16:1) transport, mitochondrial membrane-ER membrane, no gene assigned. Modeling reaction required for growth, gene unknown
- phosphatidylethanolamine (1-16:1, 2-16:1) [endoplasmic reticulum membrane] <-> phosphatidylethanolamine (1-16:1, 2-16:1) [lipid particle]. phosphatidylethanolamine (1-16:1, 2-16:1) transport, ER membrane-lipid particle, no gene assigned. Modeling reaction required for growth, gene unknown
- phosphatidylethanolamine (1-16:1, 2-16:1) [Golgi membrane] <-> phosphatidylethanolamine (1-16:1, 2-16:1) [endoplasmic reticulum membrane]. phosphatidylethanolamine (1-16:1, 2-16:1) transport, Golgi membrane-ER membrane, no gene assigned. Modeling reaction required for growth, gene unknown
- phosphatidylethanolamine (1-16:1, 2-16:1) [vacuolar membrane] <-> phosphatidylethanolamine (1-16:1, 2-16:1) [endoplasmic reticulum membrane]. phosphatidylethanolamine (1-16:1, 2-16:1) transport, vacuolar membrane-ER membrane, no gene assigned. Modeling reaction required for growth, gene unknown
- phosphatidylethanolamine (1-16:1, 2-16:1) [endoplasmic reticulum membrane] <-> phosphatidylethanolamine (1-16:1, 2-16:1) [cell envelope]. phosphatidylethanolamine (1-16:1, 2-16:1) transport, ER membrane-cell envelope, no gene assigned. Modeling reaction required for growth, gene unknown
- phosphatidylethanolamine (1-16:1, 2-16:1) [endoplasmic reticulum membrane] -> 0.687939 phosphatidylethanolamine backbone [endoplasmic reticulum membrane] + 0.508826 C16:1 chain [cytoplasm]. phosphatidylethanolamine (1-16:1, 2-16:1) [endoplasmic reticulum membrane] SLIME rxn, no gene assigned.
- phosphatidylethanolamine backbone [endoplasmic reticulum membrane] <-> phosphatidylethanolamine backbone [cytoplasm]. phosphatidylethanolamine transport, ER membrane-cytoplasm, no gene assigned. Modeling reaction required for growth, gene unknown
- phosphatidylethanolamine (1-18:0, 2-16:1) [mitochondrial membrane] <-> phosphatidylethanolamine (1-18:0, 2-16:1) [endoplasmic reticulum membrane]. phosphatidylethanolamine (1-18:0, 2-16:1) transport, mitochondrial membrane-ER membrane, no gene assigned. Modeling reaction required for growth, gene unknown
- phosphatidylethanolamine (1-18:0, 2-16:1) [endoplasmic reticulum membrane] <-> phosphatidylethanolamine (1-18:0, 2-16:1) [lipid particle]. phosphatidylethanolamine (1-18:0, 2-16:1) transport, ER membrane-lipid particle, no gene assigned. Modeling reaction required for growth, gene unknown
- phosphatidylethanolamine (1-18:0, 2-16:1) [Golgi membrane] <-> phosphatidylethanolamine (1-18:0, 2-16:1) [endoplasmic reticulum membrane]. phosphatidylethanolamine (1-18:0, 2-16:1) transport, Golgi membrane-ER membrane, no gene assigned. Modeling reaction required for growth, gene unknown
- phosphatidylethanolamine (1-18:0, 2-16:1) [vacuolar membrane] <-> phosphatidylethanolamine (1-18:0, 2-16:1) [endoplasmic reticulum membrane]. phosphatidylethanolamine (1-18:0, 2-16:1) transport, vacuolar membrane-ER membrane, no gene assigned. Modeling reaction required for growth, gene unknown
- phosphatidylethanolamine (1-18:0, 2-16:1) [endoplasmic reticulum membrane] <-> phosphatidylethanolamine (1-18:0, 2-16:1) [cell envelope]. phosphatidylethanolamine (1-18:0, 2-16:1) transport, ER membrane-cell envelope, no gene assigned. Modeling reaction required for growth, gene unknown
- phosphatidylethanolamine (1-18:1, 2-16:1) [mitochondrial membrane] <-> phosphatidylethanolamine (1-18:1, 2-16:1) [endoplasmic reticulum membrane]. phosphatidylethanolamine (1-18:1, 2-16:1) transport, mitochondrial membrane-ER membrane, no gene assigned. Modeling reaction required for growth, gene unknown
- phosphatidylethanolamine (1-18:1, 2-16:1) [endoplasmic reticulum membrane] <-> phosphatidylethanolamine (1-18:1, 2-16:1) [lipid particle]. phosphatidylethanolamine (1-18:1, 2-16:1) transport, ER membrane-lipid particle, no gene assigned. Modeling reaction required for growth, gene unknown
- phosphatidylethanolamine (1-18:1, 2-16:1) [Golgi membrane] <-> phosphatidylethanolamine (1-18:1, 2-16:1) [endoplasmic reticulum membrane]. phosphatidylethanolamine (1-18:1, 2-16:1) transport, Golgi membrane-ER membrane, no gene assigned. Modeling reaction required for growth, gene unknown
- phosphatidylethanolamine (1-18:1, 2-16:1) [vacuolar membrane] <-> phosphatidylethanolamine (1-18:1, 2-16:1) [endoplasmic reticulum membrane]. phosphatidylethanolamine (1-18:1, 2-16:1) transport, vacuolar membrane-ER membrane, no gene assigned. Modeling reaction required for growth, gene unknown
- phosphatidylethanolamine (1-18:1, 2-16:1) [endoplasmic reticulum membrane] <-> phosphatidylethanolamine (1-18:1, 2-16:1) [cell envelope]. phosphatidylethanolamine (1-18:1, 2-16:1) transport, ER membrane-cell envelope, no gene assigned. Modeling reaction required for growth, gene unknown
- phosphatidylethanolamine (1-16:0, 2-18:1) [mitochondrial membrane] <-> phosphatidylethanolamine (1-16:0, 2-18:1) [endoplasmic reticulum membrane]. phosphatidylethanolamine (1-16:0, 2-18:1) transport, mitochondrial membrane-ER membrane, no gene assigned. Modeling reaction required for growth, gene unknown
- phosphatidylethanolamine (1-16:0, 2-18:1) [endoplasmic reticulum membrane] <-> phosphatidylethanolamine (1-16:0, 2-18:1) [lipid particle]. phosphatidylethanolamine (1-16:0, 2-18:1) transport, ER membrane-lipid particle, no gene assigned. Modeling reaction required for growth, gene unknown
- phosphatidylethanolamine (1-16:0, 2-18:1) [Golgi membrane] <-> phosphatidylethanolamine (1-16:0, 2-18:1) [endoplasmic reticulum membrane]. phosphatidylethanolamine (1-16:0, 2-18:1) transport, Golgi membrane-ER membrane, no gene assigned. Modeling reaction required for growth, gene unknown
- phosphatidylethanolamine (1-16:0, 2-18:1) [vacuolar membrane] <-> phosphatidylethanolamine (1-16:0, 2-18:1) [endoplasmic reticulum membrane]. phosphatidylethanolamine (1-16:0, 2-18:1) transport, vacuolar membrane-ER membrane, no gene assigned. Modeling reaction required for growth, gene unknown
- phosphatidylethanolamine (1-16:0, 2-18:1) [endoplasmic reticulum membrane] <-> phosphatidylethanolamine (1-16:0, 2-18:1) [cell envelope]. phosphatidylethanolamine (1-16:0, 2-18:1) transport, ER membrane-cell envelope, no gene assigned. Modeling reaction required for growth, gene unknown
- phosphatidylethanolamine (1-16:1, 2-18:1) [mitochondrial membrane] <-> phosphatidylethanolamine (1-16:1, 2-18:1) [endoplasmic reticulum membrane]. phosphatidylethanolamine (1-16:1, 2-18:1) transport, mitochondrial membrane-ER membrane, no gene assigned. Modeling reaction required for growth, gene unknown
- phosphatidylethanolamine (1-16:1, 2-18:1) [endoplasmic reticulum membrane] <-> phosphatidylethanolamine (1-16:1, 2-18:1) [lipid particle]. phosphatidylethanolamine (1-16:1, 2-18:1) transport, ER membrane-lipid particle, no gene assigned. Modeling reaction required for growth, gene unknown
- phosphatidylethanolamine (1-16:1, 2-18:1) [Golgi membrane] <-> phosphatidylethanolamine (1-16:1, 2-18:1) [endoplasmic reticulum membrane]. phosphatidylethanolamine (1-16:1, 2-18:1) transport, Golgi membrane-ER membrane, no gene assigned. Modeling reaction required for growth, gene unknown
- phosphatidylethanolamine (1-16:1, 2-18:1) [vacuolar membrane] <-> phosphatidylethanolamine (1-16:1, 2-18:1) [endoplasmic reticulum membrane]. phosphatidylethanolamine (1-16:1, 2-18:1) transport, vacuolar membrane-ER membrane, no gene assigned. Modeling reaction required for growth, gene unknown
- phosphatidylethanolamine (1-16:1, 2-18:1) [endoplasmic reticulum membrane] <-> phosphatidylethanolamine (1-16:1, 2-18:1) [cell envelope]. phosphatidylethanolamine (1-16:1, 2-18:1) transport, ER membrane-cell envelope, no gene assigned. Modeling reaction required for growth, gene unknown
- phosphatidylethanolamine (1-18:0, 2-18:1) [mitochondrial membrane] <-> phosphatidylethanolamine (1-18:0, 2-18:1) [endoplasmic reticulum membrane]. phosphatidylethanolamine (1-18:0, 2-18:1) transport, mitochondrial membrane-ER membrane, no gene assigned. Modeling reaction required for growth, gene unknown
- phosphatidylethanolamine (1-18:0, 2-18:1) [endoplasmic reticulum membrane] <-> phosphatidylethanolamine (1-18:0, 2-18:1) [lipid particle]. phosphatidylethanolamine (1-18:0, 2-18:1) transport, ER membrane-lipid particle, no gene assigned. Modeling reaction required for growth, gene unknown
- phosphatidylethanolamine (1-18:0, 2-18:1) [Golgi membrane] <-> phosphatidylethanolamine (1-18:0, 2-18:1) [endoplasmic reticulum membrane]. phosphatidylethanolamine (1-18:0, 2-18:1) transport, Golgi membrane-ER membrane, no gene assigned. Modeling reaction required for growth, gene unknown
- phosphatidylethanolamine (1-18:0, 2-18:1) [vacuolar membrane] <-> phosphatidylethanolamine (1-18:0, 2-18:1) [endoplasmic reticulum membrane]. phosphatidylethanolamine (1-18:0, 2-18:1) transport, vacuolar membrane-ER membrane, no gene assigned. Modeling reaction required for growth, gene unknown
- phosphatidylethanolamine (1-18:0, 2-18:1) [endoplasmic reticulum membrane] <-> phosphatidylethanolamine (1-18:0, 2-18:1) [cell envelope]. phosphatidylethanolamine (1-18:0, 2-18:1) transport, ER membrane-cell envelope, no gene assigned. Modeling reaction required for growth, gene unknown
- phosphatidylethanolamine (1-18:1, 2-18:1) [mitochondrial membrane] <-> phosphatidylethanolamine (1-18:1, 2-18:1) [endoplasmic reticulum membrane]. phosphatidylethanolamine (1-18:1, 2-18:1) transport, mitochondrial membrane-ER membrane, no gene assigned. Modeling reaction required for growth, gene unknown
- phosphatidylethanolamine (1-18:1, 2-18:1) [endoplasmic reticulum membrane] <-> phosphatidylethanolamine (1-18:1, 2-18:1) [lipid particle]. phosphatidylethanolamine (1-18:1, 2-18:1) transport, ER membrane-lipid particle, no gene assigned. Modeling reaction required for growth, gene unknown
- phosphatidylethanolamine (1-18:1, 2-18:1) [Golgi membrane] <-> phosphatidylethanolamine (1-18:1, 2-18:1) [endoplasmic reticulum membrane]. phosphatidylethanolamine (1-18:1, 2-18:1) transport, Golgi membrane-ER membrane, no gene assigned. Modeling reaction required for growth, gene unknown
- phosphatidylethanolamine (1-18:1, 2-18:1) [vacuolar membrane] <-> phosphatidylethanolamine (1-18:1, 2-18:1) [endoplasmic reticulum membrane]. phosphatidylethanolamine (1-18:1, 2-18:1) transport, vacuolar membrane-ER membrane, no gene assigned. Modeling reaction required for growth, gene unknown
- phosphatidylethanolamine (1-18:1, 2-18:1) [endoplasmic reticulum membrane] <-> phosphatidylethanolamine (1-18:1, 2-18:1) [cell envelope]. phosphatidylethanolamine (1-18:1, 2-18:1) transport, ER membrane-cell envelope, no gene assigned. Modeling reaction required for growth, gene unknown
- phosphatidylethanolamine (1-18:1, 2-18:1) [endoplasmic reticulum membrane] -> 0.744046 phosphatidylethanolamine backbone [endoplasmic reticulum membrane] + 0.564934 C18:1 chain [cytoplasm]. phosphatidylethanolamine (1-18:1, 2-18:1) [endoplasmic reticulum membrane] SLIME rxn, no gene assigned.
- phosphatidylcholine (1-16:0, 2-16:1) [endoplasmic reticulum membrane] <-> phosphatidylcholine (1-16:0, 2-16:1) [mitochondrial membrane]. phosphatidylcholine (1-16:0, 2-16:1) transport, ER membrane-mitochondrial membrane, no gene assigned. Modeling reaction required for growth, gene unknown
- phosphatidylcholine (1-16:1, 2-16:1) [endoplasmic reticulum membrane] <-> phosphatidylcholine (1-16:1, 2-16:1) [mitochondrial membrane]. phosphatidylcholine (1-16:1, 2-16:1) transport, ER membrane-mitochondrial membrane, no gene assigned. Modeling reaction required for growth, gene unknown
- phosphatidylcholine (1-18:0, 2-16:1) [endoplasmic reticulum membrane] <-> phosphatidylcholine (1-18:0, 2-16:1) [mitochondrial membrane]. phosphatidylcholine (1-18:0, 2-16:1) transport, ER membrane-mitochondrial membrane, no gene assigned. Modeling reaction required for growth, gene unknown
- phosphatidylcholine (1-18:1, 2-16:1) [endoplasmic reticulum membrane] <-> phosphatidylcholine (1-18:1, 2-16:1) [mitochondrial membrane]. phosphatidylcholine (1-18:1, 2-16:1) transport, ER membrane-mitochondrial membrane, no gene assigned. Modeling reaction required for growth, gene unknown
- phosphatidylcholine (1-16:0, 2-18:1) [endoplasmic reticulum membrane] <-> phosphatidylcholine (1-16:0, 2-18:1) [mitochondrial membrane]. phosphatidylcholine (1-16:0, 2-18:1) transport, ER membrane-mitochondrial membrane, no gene assigned. Modeling reaction required for growth, gene unknown